SRR9206081.asm1 (Gibbons-Lab/2021_microbiome_course_data): Alternate Carbon and Nitrogen source, Amines and Polyamines Metabolism
Organism: an organism or community that the file does not name
6 reactions and 1 gene.
The model file names no subsystems; reactions are grouped by the subsystem or pathway that their identifiers have in BiGG, VMH, KEGG or MetaCyc, so a group may be only a fragment of its pathway.

1. Betaine-aldehyde dehydrogenase, EC 1.2.1.8
   Betaine aldehyde + H2O + NADP+ → Glycine betaine + 2 H+ + NADPH  (cytosol)

2. CHOLINE-SULFATASE-RXN, EC 3.1.6.6
   Choline sulfate + H2O → Choline + H+ + Sulfate  (cytosol)
   Genes: k141_32_91

3. Carnitine 3 dehydrogenase
   L-Carnitine + NAD+ → 3 dehydrocarnitine + H+ + NADH  (cytosol)

4. 3 oxoacid CoA transferase  Succinyl CoA dehydrocarnitine
   3 dehydrocarnitine + Succinyl-CoA → 3 dehydrocarnitine coenzyme A + Succinate  (cytosol)

5. Glycine betaine CoA C acetyltransferase
   CoA + 3 dehydrocarnitine coenzyme A ⇌ Acetyl-CoA + Glycine betaine coenzyme A  (cytosol)

6. Glycine betaine CoA thioesterase
   Glycine betaine coenzyme A + H2O → CoA + Glycine betaine + H+  (cytosol)